AGORA2 Anaerococcus hydrogenalis DSM 7454: Transport, extracellular
Organism: Anaerococcus hydrogenalis DSM 7454
128 reactions and 111 genes.

1. Acetaldehyde Reversible Transport (ACALDt)
   Acetaldehyde [extracellular space] <-> Acetaldehyde [cytosol]

2. acetate transporter (ACtr)
   Acetate [extracellular space] <-> Acetate [cytosol]

3. Adenosine Transport Cnt3 (ADNCNT3tc)
   Adenosine [extracellular space] + H+ [extracellular space] <-> Adenosine [cytosol] + H+ [cytosol]

4. L-alanyl-L-aspartate transport via ABC system (ALAASPabc)
   L-alanyl-L-aspartate [extracellular space] + ATP [cytosol] + H2O [cytosol] -> ADP [cytosol] + L-alanyl-L-aspartate [cytosol] + H+ [cytosol] + phosphate [cytosol]
   Genes: (561177.4.peg.1125 and 561177.4.peg.1126 and 561177.4.peg.1127 and 561177.4.peg.1129) or (561177.4.peg.1818 and 561177.4.peg.1820 and 561177.4.peg.1821 and 561177.4.peg.1823)

5. L-alanyl-L-glutamine transport via ABC system (ALAGLNabc)
   L-alanyl-L-glutamine [extracellular space] + ATP [cytosol] + H2O [cytosol] -> ADP [cytosol] + L-alanyl-L-glutamine [cytosol] + H+ [cytosol] + phosphate [cytosol]
   Genes: (561177.4.peg.1125 and 561177.4.peg.1126 and 561177.4.peg.1127 and 561177.4.peg.1129) or (561177.4.peg.1818 and 561177.4.peg.1820 and 561177.4.peg.1821 and 561177.4.peg.1823)

6. L-alanyl-L-glutamate transport via ABC system (ALAGLUabc)
   L-alanyl-L-glutamate [extracellular space] + ATP [cytosol] + H2O [cytosol] -> ADP [cytosol] + L-alanyl-L-glutamate [cytosol] + H+ [cytosol] + phosphate [cytosol]
   Genes: (561177.4.peg.1125 and 561177.4.peg.1126 and 561177.4.peg.1127 and 561177.4.peg.1129) or (561177.4.peg.1818 and 561177.4.peg.1820 and 561177.4.peg.1821 and 561177.4.peg.1823)

7. L-alanylglycine transport via ABC system (ALAGLYabc)
   L-alanylglycine [extracellular space] + ATP [cytosol] + H2O [cytosol] -> ADP [cytosol] + L-alanylglycine [cytosol] + H+ [cytosol] + phosphate [cytosol]
   Genes: (561177.4.peg.1125 and 561177.4.peg.1126 and 561177.4.peg.1127 and 561177.4.peg.1129) or (561177.4.peg.1818 and 561177.4.peg.1820 and 561177.4.peg.1821 and 561177.4.peg.1823)

8. L-alanyl-L-histidine transport via ABC system (ALAHISabc)
   L-alanyl-L-histidine [extracellular space] + ATP [cytosol] + H2O [cytosol] -> ADP [cytosol] + L-alanyl-L-histidine [cytosol] + H+ [cytosol] + phosphate [cytosol]
   Genes: (561177.4.peg.1125 and 561177.4.peg.1126 and 561177.4.peg.1127 and 561177.4.peg.1129) or (561177.4.peg.1818 and 561177.4.peg.1820 and 561177.4.peg.1821 and 561177.4.peg.1823)

9. L-alanyl-L-leucine transport via ABC system (ALALEUabc)
   L-alanyl-L-leucine [extracellular space] + ATP [cytosol] + H2O [cytosol] -> ADP [cytosol] + L-alanyl-L-leucine [cytosol] + H+ [cytosol] + phosphate [cytosol]
   Genes: (561177.4.peg.1125 and 561177.4.peg.1126 and 561177.4.peg.1127 and 561177.4.peg.1129) or (561177.4.peg.1818 and 561177.4.peg.1820 and 561177.4.peg.1821 and 561177.4.peg.1823)

10. L-alanyl-L-threonine transport via ABC system (ALATHRabc)
   L-alanyl-L-threonine [extracellular space] + ATP [cytosol] + H2O [cytosol] -> ADP [cytosol] + L-alanyl-L-threonine [cytosol] + H+ [cytosol] + phosphate [cytosol]
   Genes: (561177.4.peg.1125 and 561177.4.peg.1126 and 561177.4.peg.1127 and 561177.4.peg.1129) or (561177.4.peg.1818 and 561177.4.peg.1820 and 561177.4.peg.1821 and 561177.4.peg.1823)

11. L-arabinose transport via ABC system (ARBabc), EC 3.6.3.17
   L-arabinose [extracellular space] + ATP [cytosol] + H2O [cytosol] -> ADP [cytosol] + L-arabinose [cytosol] + H+ [cytosol] + phosphate [cytosol]
   Genes: 561177.4.peg.1184 and 561177.4.peg.1187 and 561177.4.peg.1188

12. L arginine transport in via proton symport (ARGt2)
   L-arginine [extracellular space] + H+ [extracellular space] -> L-arginine [cytosol] + H+ [cytosol]

13. Y+Lat2 Utilized Transport (r1667)
   L-arginine [extracellular space] + Ornithine [cytosol] <-> L-arginine [cytosol] + Ornithine [extracellular space]
   Genes: 561177.4.peg.768

14. arsenobetaine transport in via ABC system (ARSENBabc)
   Arsenobetaine [extracellular space] + ATP [cytosol] + H2O [cytosol] -> ADP [cytosol] + Arsenobetaine [cytosol] + H+ [cytosol] + phosphate [cytosol]
   Genes: 561177.4.peg.802 and 561177.4.peg.803 and 561177.4.peg.804 and 561177.4.peg.805

15. butanesulfonate transport via ABC system (BUTSO3abc)
   ATP [cytosol] + butanesulfonate [extracellular space] + H2O [cytosol] -> ADP [cytosol] + butanesulfonate [cytosol] + H+ [cytosol] + phosphate [cytosol]
   Genes: 561177.4.peg.1868 and 561177.4.peg.1869 and 561177.4.peg.1871 and 561177.4.peg.35

16. Butyrate Transport via Proton Symport, Reversible (BUTt2r)
   Butyrate [extracellular space] + H+ [extracellular space] <-> Butyrate [cytosol] + H+ [cytosol]

17. calcium transport via ABC system (CA2abc), EC 3.6.3, 3.6.3.8
   ATP [cytosol] + calcium(2+) [extracellular space] + H2O [cytosol] -> ADP [cytosol] + calcium(2+) [cytosol] + H+ [cytosol] + phosphate [cytosol]

18. cadmium transport out via ABC system (CD2abc1), EC 3.6.3.3, 3.6.3.46
   ATP [cytosol] + Cadmium [cytosol] + H2O [cytosol] -> ADP [cytosol] + Cadmium [extracellular space] + H+ [cytosol] + phosphate [cytosol]
   Genes: (561177.4.peg.1388 and 561177.4.peg.919 and 561177.4.peg.921) or 561177.4.peg.198 or 561177.4.peg.328

19. L-cysteinylglycine transport via ABC system (CGLYabc)
   ATP [cytosol] + L-cysteinylglycine [extracellular space] + H2O [cytosol] -> ADP [cytosol] + L-cysteinylglycine [cytosol] + H+ [cytosol] + phosphate [cytosol]
   Genes: (561177.4.peg.1125 and 561177.4.peg.1126 and 561177.4.peg.1127 and 561177.4.peg.1129) or (561177.4.peg.1818 and 561177.4.peg.1820 and 561177.4.peg.1821 and 561177.4.peg.1823)

20. choline transport via proton symport, reversible (CHLt2r)
   Choline [extracellular space] + H+ [extracellular space] <-> Choline [cytosol] + H+ [cytosol]

21. CO2 Transporter via Diffusion (CO2t)
   CO2 [extracellular space] <-> CO2 [cytosol]

22. chromate transport out via proton antiport (CRO4t3)
   chromate [cytosol] + H+ [extracellular space] <-> chromate [extracellular space] + H+ [cytosol]
   Genes: 561177.4.peg.1173 and 561177.4.peg.1218

23. Crotono-betaine ABC transport (CTBTabc)
   ATP [cytosol] + crotonobetaine [extracellular space] + H2O [cytosol] -> ADP [cytosol] + crotonobetaine [cytosol] + H+ [cytosol] + phosphate [cytosol]
   Genes: 561177.4.peg.802 and 561177.4.peg.803 and 561177.4.peg.804 and 561177.4.peg.805

24. Cobalt transport via ABC system (Coabc)
   ATP [cytosol] + Co2+ [extracellular space] + H2O [cytosol] -> ADP [cytosol] + Co2+ [cytosol] + H+ [cytosol] + phosphate [cytosol]

25. M-diaminopimelic acid ABC transport (DAPabc)
   meso-2,6-Diaminoheptanedioate [extracellular space] + ATP [cytosol] + H2O [cytosol] -> meso-2,6-Diaminoheptanedioate [cytosol] + ADP [cytosol] + H+ [cytosol] + phosphate [cytosol]

26. 2-dehydro-3-deoxy-D-gluconate transport via proton symport, reversible (DDGLCNt2r)
   2-Dehydro-3-deoxy-D-gluconate [extracellular space] + H+ [extracellular space] <-> 2-Dehydro-3-deoxy-D-gluconate [cytosol] + H+ [cytosol]
   Genes: 561177.4.peg.1695 or 561177.4.peg.436 or (561177.4.peg.525 and 561177.4.peg.988)

27. Gemcitabine (2,2-difluorodeoxycytidine) Purine nucleoside ABC transporter (DFDCYTDabc)
   ATP [cytosol] + Gemcitabine [extracellular space] + H2O [cytosol] -> ADP [cytosol] + Gemcitabine [cytosol] + H+ [cytosol] + phosphate [cytosol]

28. 2,2-Difluorodeoxyuridine export (DFDURIte)
   2,2-Difluorodeoxyuridine [cytosol] -> 2,2-Difluorodeoxyuridine [extracellular space]

29. Deoxyribose transport via ABC system (DRIBabc)
   ATP [cytosol] + 2-deoxy-D-ribose [extracellular space] + H2O [cytosol] -> ADP [cytosol] + 2-deoxy-D-ribose [cytosol] + H+ [cytosol] + phosphate [cytosol]
   Genes: 561177.4.peg.282 and 561177.4.peg.283 and 561177.4.peg.284 and 561177.4.peg.285

30. ethanesulfonate transport via ABC system (ETHSO3abc)
   ATP [cytosol] + ethanesulfonate [extracellular space] + H2O [cytosol] -> ADP [cytosol] + ethanesulfonate [cytosol] + H+ [cytosol] + phosphate [cytosol]
   Genes: 561177.4.peg.1868 and 561177.4.peg.1869 and 561177.4.peg.1871 and 561177.4.peg.35

31. ethanol reversible transport via proton symport (ETOHt2r)
   Ethanol [extracellular space] + H+ [extracellular space] <-> Ethanol [cytosol] + H+ [cytosol]

32. iron (II) transport via ABC system (FE2abc)
   ATP [cytosol] + Fe2+ [extracellular space] + H2O [cytosol] -> ADP [cytosol] + Fe2+ [cytosol] + H+ [cytosol] + phosphate [cytosol]
   Genes: 561177.4.peg.1391

33. iron (III) transport via ABC system (FE3abc), EC 3.6.3.30
   ATP [cytosol] + Fe3+ [extracellular space] + H2O [cytosol] -> ADP [cytosol] + Fe3+ [cytosol] + H+ [cytosol] + phosphate [cytosol]

34. formate transport via diffusion (FORt)
   Formate [extracellular space] <-> Formate [cytosol]

35. D-fructose transport via PEP:Pyr PTS (FRUpts)
   D-Fructose [extracellular space] + Phosphoenolpyruvate [cytosol] -> D-Fructose 1-phosphate [cytosol] + Pyruvate [cytosol]
   Genes: 561177.4.peg.1646 and 561177.4.peg.747 and 561177.4.peg.748

36. fumarate irreversible transport via symport (FUMt2)
   Fumarate [extracellular space] + H+ [extracellular space] -> Fumarate [cytosol] + H+ [cytosol]

37. gbbtn[c] ABC transport (GBBTNabc)
   ATP [cytosol] + gamma-butyrobetaine [extracellular space] + H2O [cytosol] -> ADP [cytosol] + gamma-butyrobetaine [cytosol] + H+ [cytosol] + phosphate [cytosol]
   Genes: 561177.4.peg.802 and 561177.4.peg.803 and 561177.4.peg.804 and 561177.4.peg.805

38. D-glucose transport via ABC system (GLCabc), EC 3.6.3.17
   ATP [cytosol] + D-glucose [extracellular space] + H2O [cytosol] -> ADP [cytosol] + D-glucose [cytosol] + H+ [cytosol] + phosphate [cytosol]
   Genes: 561177.4.peg.1184 and 561177.4.peg.1187 and 561177.4.peg.1188

39. D-glucose transport via PEP:Pyr PTS (GLCpts)
   D-glucose [extracellular space] + Phosphoenolpyruvate [cytosol] -> D-Glucose 6-phosphate [cytosol] + Pyruvate [cytosol]
   Genes: 561177.4.peg.1565 or (561177.4.peg.1565 and 561177.4.peg.747 and 561177.4.peg.748) or 561177.4.peg.368

40. L-glutamate transport via proton symport, reversible (GLUt2r)
   L-glutamate [extracellular space] + H+ [extracellular space] <-> L-glutamate [cytosol] + H+ [cytosol]
   Genes: 561177.4.peg.1158 or 561177.4.peg.1335 or (561177.4.peg.1497 and 561177.4.peg.935) or 561177.4.peg.1772

41. Glycyl-L-asparagine transport via ABC system (GLYASNabc)
   ATP [cytosol] + Glycyl-L-asparagine [extracellular space] + H2O [cytosol] -> ADP [cytosol] + Glycyl-L-asparagine [cytosol] + H+ [cytosol] + phosphate [cytosol]
   Genes: (561177.4.peg.1125 and 561177.4.peg.1126 and 561177.4.peg.1127 and 561177.4.peg.1129) or (561177.4.peg.1818 and 561177.4.peg.1820 and 561177.4.peg.1821 and 561177.4.peg.1823)

42. Glycyl-L-aspartate transport via ABC system (GLYASPabc)
   ATP [cytosol] + Glycyl-L-aspartate [extracellular space] + H2O [cytosol] -> ADP [cytosol] + Glycyl-L-aspartate [cytosol] + H+ [cytosol] + phosphate [cytosol]
   Genes: (561177.4.peg.1125 and 561177.4.peg.1126 and 561177.4.peg.1127 and 561177.4.peg.1129) or (561177.4.peg.1818 and 561177.4.peg.1820 and 561177.4.peg.1821 and 561177.4.peg.1823)

43. Glycine betaine transport via ABC system (GLYBabc)
   ATP [cytosol] + glycine betaine [extracellular space] + H2O [cytosol] -> ADP [cytosol] + glycine betaine [cytosol] + H+ [cytosol] + phosphate [cytosol]
   Genes: (561177.4.peg.802 and 561177.4.peg.803 and 561177.4.peg.804 and 561177.4.peg.805) or (561177.4.peg.947 and 561177.4.peg.948)

44. Gly-Cys ABC transporter (GLYCYSabc)
   ATP [cytosol] + Gly-Cys [extracellular space] + H2O [cytosol] -> ADP [cytosol] + Gly-Cys [cytosol] + H+ [cytosol] + phosphate [cytosol]
   Genes: (561177.4.peg.1125 and 561177.4.peg.1126 and 561177.4.peg.1127 and 561177.4.peg.1129) or (561177.4.peg.1818 and 561177.4.peg.1820 and 561177.4.peg.1821 and 561177.4.peg.1823)

45. Glycerol Transport via Channel (GLYCt)
   Glycerol [cytosol] <-> Glycerol [extracellular space]
   Genes: 561177.4.peg.1121

46. Glycyl-L-glutamine transport via ABC system (GLYGLNabc)
   ATP [cytosol] + Glycyl-L-glutamine [extracellular space] + H2O [cytosol] -> ADP [cytosol] + Glycyl-L-glutamine [cytosol] + H+ [cytosol] + phosphate [cytosol]
   Genes: (561177.4.peg.1125 and 561177.4.peg.1126 and 561177.4.peg.1127 and 561177.4.peg.1129) or (561177.4.peg.1818 and 561177.4.peg.1820 and 561177.4.peg.1821 and 561177.4.peg.1823)

47. Glycyl-L-glutamate transport via ABC system (GLYGLUabc)
   ATP [cytosol] + Glycyl-L-glutamate [extracellular space] + H2O [cytosol] -> ADP [cytosol] + Glycyl-L-glutamate [cytosol] + H+ [cytosol] + phosphate [cytosol]
   Genes: (561177.4.peg.1125 and 561177.4.peg.1126 and 561177.4.peg.1127 and 561177.4.peg.1129) or (561177.4.peg.1818 and 561177.4.peg.1820 and 561177.4.peg.1821 and 561177.4.peg.1823)

48. Transport of Glycylleucine by the Apical Pept1 Amino Acid Transporters (GLYLEUPEPT1tc)
   Glycylleucine [extracellular space] + H+ [extracellular space] -> Glycylleucine [cytosol] + H+ [cytosol]
   Genes: (561177.4.peg.1125 and 561177.4.peg.1126 and 561177.4.peg.1127 and 561177.4.peg.1129) or (561177.4.peg.1818 and 561177.4.peg.1820 and 561177.4.peg.1821 and 561177.4.peg.1823)

49. Glycyl-L-methionine transport via ABC system (GLYMETabc)
   ATP [cytosol] + Glycyl-L-methionine [extracellular space] + H2O [cytosol] -> ADP [cytosol] + Glycyl-L-methionine [cytosol] + H+ [cytosol] + phosphate [cytosol]
   Genes: (561177.4.peg.1125 and 561177.4.peg.1126 and 561177.4.peg.1127 and 561177.4.peg.1129) or (561177.4.peg.1818 and 561177.4.peg.1820 and 561177.4.peg.1821 and 561177.4.peg.1823)

50. Glycyl-L-phenylalanine transport via ABC system (GLYPHEabc)
   ATP [cytosol] + Glycylphenylalanine [extracellular space] + H2O [cytosol] -> ADP [cytosol] + Glycylphenylalanine [cytosol] + H+ [cytosol] + phosphate [cytosol]
   Genes: (561177.4.peg.1125 and 561177.4.peg.1126 and 561177.4.peg.1127 and 561177.4.peg.1129) or (561177.4.peg.1818 and 561177.4.peg.1820 and 561177.4.peg.1821 and 561177.4.peg.1823)

51. Glycyl-L-proline transport via ABC system (GLYPROabc)
   ATP [cytosol] + Glycylproline [extracellular space] + H2O [cytosol] -> ADP [cytosol] + Glycylproline [cytosol] + H+ [cytosol] + phosphate [cytosol]
   Genes: (561177.4.peg.1125 and 561177.4.peg.1126 and 561177.4.peg.1127 and 561177.4.peg.1129) or (561177.4.peg.1818 and 561177.4.peg.1820 and 561177.4.peg.1821 and 561177.4.peg.1823)

52. Glycyl-L-tyrosine transport via ABC system (GLYTYRabc)
   ATP [cytosol] + Glycyl-L-tyrosine [extracellular space] + H2O [cytosol] -> ADP [cytosol] + Glycyl-L-tyrosine [cytosol] + H+ [cytosol] + phosphate [cytosol]
   Genes: (561177.4.peg.1125 and 561177.4.peg.1126 and 561177.4.peg.1127 and 561177.4.peg.1129) or (561177.4.peg.1818 and 561177.4.peg.1820 and 561177.4.peg.1821 and 561177.4.peg.1823)

53. glycine reversible transport via sodium symport (GLYt4r)
   Glycine [extracellular space] + Sodium [extracellular space] <-> Glycine [cytosol] + Sodium [cytosol]
   Genes: 561177.4.peg.1701 or 561177.4.peg.1889 or 561177.4.peg.925

54. H2O Transport via Diffusion (H2Ot)
   H2O [extracellular space] <-> H2O [cytosol]

55. hydrogen transport (H2td)
   Hydrogen [cytosol] <-> Hydrogen [extracellular space]

56. hexanesulfonate transport via ABC system (HEXSabc)
   ATP [cytosol] + H2O [cytosol] + hexanesulfonate [extracellular space] -> ADP [cytosol] + H+ [cytosol] + hexanesulfonate [cytosol] + phosphate [cytosol]
   Genes: 561177.4.peg.1868 and 561177.4.peg.1869 and 561177.4.peg.1871 and 561177.4.peg.35

57. Mercury (Hg+2) ABC transporter (HG2abc)
   ATP [cytosol] + H2O [cytosol] + Hg2+ [cytosol] -> ADP [cytosol] + H+ [cytosol] + Hg2+ [extracellular space] + phosphate [cytosol]
   Genes: (561177.4.peg.1388 and 561177.4.peg.919 and 561177.4.peg.921) or 561177.4.peg.198 or 561177.4.peg.328

58. L-histidine reversible transport via proton symport (HISt2r)
   H+ [extracellular space] + L-histidine [extracellular space] <-> H+ [cytosol] + L-histidine [cytosol]

59. Hypoxanthine Transport (HYXNt)
   Hypoxanthine [extracellular space] <-> Hypoxanthine [cytosol]
   Genes: 561177.4.peg.1066

60. L-isoleucine transport via ABC system (ILEabc)
   ATP [cytosol] + H2O [cytosol] + L-isoleucine [extracellular space] -> ADP [cytosol] + H+ [cytosol] + L-isoleucine [cytosol] + phosphate [cytosol]
   Genes: 561177.4.peg.1951 and 561177.4.peg.1952 and 561177.4.peg.1953 and 561177.4.peg.1954 and 561177.4.peg.1955 and 561177.4.peg.1956

61. L-isoleucine reversible transport via proton symport (ILEt2r)
   H+ [extracellular space] + L-isoleucine [extracellular space] <-> H+ [cytosol] + L-isoleucine [cytosol]
   Genes: 561177.4.peg.1044 or 561177.4.peg.797 or 561177.4.peg.928

62. Indole transport via proton symport, reversible (INDOLEt2r)
   H+ [extracellular space] + Indole [extracellular space] <-> H+ [cytosol] + Indole [cytosol]

63. isethionate transport via ABC system (ISETACabc)
   ATP [cytosol] + H2O [cytosol] + Isethionic acid [extracellular space] -> ADP [cytosol] + H+ [cytosol] + Isethionic acid [cytosol] + phosphate [cytosol]
   Genes: 561177.4.peg.1868 and 561177.4.peg.1869 and 561177.4.peg.1871 and 561177.4.peg.35

64. lactose transport via ABC system (import) (LCTSabc)
   ATP [cytosol] + H2O [cytosol] + Lactose [extracellular space] -> ADP [cytosol] + H+ [cytosol] + Lactose [cytosol] + phosphate [cytosol]

65. L-cysteate transport via ABC system (LCYSTabc)
   L-cysteate(1-) [extracellular space] + ATP [cytosol] + H2O [cytosol] -> L-cysteate(1-) [cytosol] + ADP [cytosol] + H+ [cytosol] + phosphate [cytosol]
   Genes: 561177.4.peg.1868 and 561177.4.peg.1869 and 561177.4.peg.1871 and 561177.4.peg.35

66. L-leucine transport via ABC system (LEUabc)
   ATP [cytosol] + H2O [cytosol] + L-leucine [extracellular space] -> ADP [cytosol] + H+ [cytosol] + L-leucine [cytosol] + phosphate [cytosol]
   Genes: 561177.4.peg.1951 and 561177.4.peg.1952 and 561177.4.peg.1953 and 561177.4.peg.1954 and 561177.4.peg.1955 and 561177.4.peg.1956

67. L-leucine reversible transport via proton symport (LEUt2r)
   H+ [extracellular space] + L-leucine [extracellular space] <-> H+ [cytosol] + L-leucine [cytosol]
   Genes: 561177.4.peg.1044 or 561177.4.peg.797 or 561177.4.peg.928

68. L-Lactate Reversible Transport via Proton Symport (L_LACt2r)
   H+ [extracellular space] + L-lactate [extracellular space] <-> H+ [cytosol] + L-lactate [cytosol]

69. maltose transport via ABC system (MALTabc), EC 3.6.3.19
   ATP [cytosol] + H2O [cytosol] + Maltose [extracellular space] -> ADP [cytosol] + H+ [cytosol] + Maltose [cytosol] + phosphate [cytosol]
   Genes: 561177.4.peg.1184 and 561177.4.peg.1187 and 561177.4.peg.1188

70. maltose transport via PEP:Pyr PTS (MALTpts)
   Maltose [extracellular space] + Phosphoenolpyruvate [cytosol] -> Maltose 6-phosphate [cytosol] + Pyruvate [cytosol]
   Genes: 561177.4.peg.368 and 561177.4.peg.747 and 561177.4.peg.748

71. mannose transport via ABC transporter (MANabc)
   ATP [cytosol] + H2O [cytosol] + D-Mannose [extracellular space] -> ADP [cytosol] + H+ [cytosol] + D-Mannose [cytosol] + phosphate [cytosol]

72. D-mannose transport via PEP:Pyr PTS (MANpts)
   D-Mannose [extracellular space] + Phosphoenolpyruvate [cytosol] -> D-Mannose 6-phosphate [cytosol] + Pyruvate [cytosol]
   Genes: (561177.4.peg.250 and 561177.4.peg.251 and 561177.4.peg.747 and 561177.4.peg.748) or (561177.4.peg.251 and 561177.4.peg.252 and 561177.4.peg.276 and 561177.4.peg.747 and 561177.4.peg.748)

73. L-methionyl-L-alanine transport via ABC system (METALAabc)
   ATP [cytosol] + H2O [cytosol] + L-methionyl-L-alanine [extracellular space] -> ADP [cytosol] + H+ [cytosol] + L-methionyl-L-alanine [cytosol] + phosphate [cytosol]
   Genes: (561177.4.peg.1125 and 561177.4.peg.1126 and 561177.4.peg.1127 and 561177.4.peg.1129) or (561177.4.peg.1818 and 561177.4.peg.1820 and 561177.4.peg.1821 and 561177.4.peg.1823)

74. D-methionine transport via ABC system (METDabc)
   ATP [cytosol] + H2O [cytosol] + D-Methionine [extracellular space] -> ADP [cytosol] + H+ [cytosol] + D-Methionine [cytosol] + phosphate [cytosol]
   Genes: 561177.4.peg.1150 and 561177.4.peg.1151 and 561177.4.peg.1152

75. L-methionine S-oxide transport via ABC system (METSOX1abc)
   ATP [cytosol] + H2O [cytosol] + L-Methionine Sulfoxide [extracellular space] -> ADP [cytosol] + H+ [cytosol] + L-Methionine Sulfoxide [cytosol] + phosphate [cytosol]
   Genes: 561177.4.peg.1150 and 561177.4.peg.1151 and 561177.4.peg.1152

76. L-methionine R-oxide transport via ABC system (METSOX2abc)
   ATP [cytosol] + H2O [cytosol] + L-methionine-R-sulfoxide [extracellular space] -> ADP [cytosol] + H+ [cytosol] + L-methionine-R-sulfoxide [cytosol] + phosphate [cytosol]
   Genes: 561177.4.peg.1150 and 561177.4.peg.1151 and 561177.4.peg.1152

77. L-methionine transport via ABC system (METabc)
   ATP [cytosol] + H2O [cytosol] + L-methionine [extracellular space] -> ADP [cytosol] + H+ [cytosol] + L-methionine [cytosol] + phosphate [cytosol]
   Genes: 561177.4.peg.1150 and 561177.4.peg.1151 and 561177.4.peg.1152

78. mannitol transport via PEP:Pyr PTS (MNLpts)
   D-Mannitol [extracellular space] + Phosphoenolpyruvate [cytosol] -> D-Mannitol 1-phosphate [cytosol] + Pyruvate [cytosol]
   Genes: (561177.4.peg.527 and 561177.4.peg.528 and 561177.4.peg.747 and 561177.4.peg.748) or (561177.4.peg.747 and 561177.4.peg.748 and 561177.4.peg.826) or (561177.4.peg.747 and 561177.4.peg.748 and 561177.4.peg.980)

79. manganese transport via ABC system (MNabc), EC 3.6.3.35
   ATP [cytosol] + H2O [cytosol] + Mn2+ [extracellular space] -> ADP [cytosol] + H+ [cytosol] + Mn2+ [cytosol] + phosphate [cytosol]

80. MOPS transport via ABC system (MOPSabc)
   ATP [cytosol] + H2O [cytosol] + 3-(n-Morpholino)Propanesulfonic Acid [extracellular space] -> ADP [cytosol] + H+ [cytosol] + 3-(n-Morpholino)Propanesulfonic Acid [cytosol] + phosphate [cytosol]
   Genes: 561177.4.peg.1868 and 561177.4.peg.1869 and 561177.4.peg.1871 and 561177.4.peg.35

81. methanesulfonate transport via ABC system (periplasm) (MSO3abc)
   ATP [cytosol] + H2O [cytosol] + methanesulfonate [extracellular space] -> ADP [cytosol] + H+ [cytosol] + methanesulfonate [cytosol] + phosphate [cytosol]
   Genes: 561177.4.peg.1868 and 561177.4.peg.1869 and 561177.4.peg.1871 and 561177.4.peg.35

82. Sodium Proton Antiporter (H:Na Is 1:1) (NAt3_1)
   H+ [extracellular space] + Sodium [cytosol] <-> H+ [cytosol] + Sodium [extracellular space]
   Genes: (561177.4.peg.1778 and 561177.4.peg.926) or 561177.4.peg.926 or (561177.4.peg.926 and 561177.4.peg.937)

83. Transport of Ammonium ion (NH4tb), EC 3.2.1.18
   Ammonium [extracellular space] <-> Ammonium [cytosol]

84. NMN transport via NMN glycohydrolase (NMNt7), EC 3.2.2.14
   H2O [cytosol] + NMN [extracellular space] -> H+ [cytosol] + Nicotinamide [cytosol] + alpha-D-Ribose 5-phosphate [cytosol]

85. nitrate transport via ABC system (NO3abc)
   ATP [cytosol] + H2O [cytosol] + Nitrate [extracellular space] -> ADP [cytosol] + H+ [cytosol] + Nitrate [cytosol] + phosphate [cytosol]
   Genes: 561177.4.peg.33

86. O2 Transport (Diffusion) (O2t)
   O2 [extracellular space] <-> O2 [cytosol]

87. Lead (Pb+2) ABC transporter (PBt)
   ATP [cytosol] + H2O [cytosol] + Lead [cytosol] -> ADP [cytosol] + H+ [cytosol] + Lead [extracellular space] + phosphate [cytosol]
   Genes: (561177.4.peg.1388 and 561177.4.peg.919 and 561177.4.peg.921) or 561177.4.peg.198 or 561177.4.peg.328

88. L-phenylalanine reversible transport via proton symport (PHEt2r)
   H+ [extracellular space] + L-phenylalanine [extracellular space] <-> H+ [cytosol] + L-phenylalanine [cytosol]

89. phosphate transport via ABC system (PIabc), EC 3.6.3.27
   ATP [cytosol] + H2O [cytosol] + phosphate [extracellular space] -> ADP [cytosol] + H+ [cytosol] + 2 phosphate [cytosol]
   Genes: 561177.4.peg.1257 and 561177.4.peg.1258 and 561177.4.peg.1259 and 561177.4.peg.1260 and 561177.4.peg.1261

90. PIt7ir
   3 Sodium [extracellular space] + phosphate [extracellular space] -> 3 Sodium [cytosol] + phosphate [cytosol]
   Genes: 561177.4.peg.380

91. Propionate transport via proton symport reversible (PPAt2r)
   H+ [cytosol] + Propionate [cytosol] <-> H+ [extracellular space] + Propionate [extracellular space]

92. L-proline transport via ABC system (PROabc)
   ATP [cytosol] + H2O [cytosol] + L-proline [extracellular space] -> ADP [cytosol] + H+ [cytosol] + phosphate [cytosol] + L-proline [cytosol]
   Genes: 561177.4.peg.947 and 561177.4.peg.948

93. Putrescine-ABC transport (PTRCabc), EC 3.6.3.31
   ATP [cytosol] + H2O [cytosol] + Putrescine [extracellular space] -> ADP [cytosol] + H+ [cytosol] + phosphate [cytosol] + Putrescine [cytosol]
   Genes: 561177.4.peg.845 and 561177.4.peg.846 and 561177.4.peg.847 and 561177.4.peg.848 and 561177.4.peg.849

94. raffinose transport via ABC system (import) (RAFFabc)
   ATP [cytosol] + H2O [cytosol] + Raffinose [extracellular space] -> ADP [cytosol] + H+ [cytosol] + phosphate [cytosol] + Raffinose [cytosol]

95. riboflavin transport in via proton symport reversible (RIBFLVt2r)
   H+ [extracellular space] + Riboflavin [extracellular space] <-> H+ [cytosol] + Riboflavin [cytosol]
   Genes: 561177.4.peg.447 and 561177.4.peg.448

96. D sorbitol transport via PEPPyr PTS (SBTpts)
   Phosphoenolpyruvate [cytosol] + D-glucitol [extracellular space] -> Pyruvate [cytosol] + D-Sorbitol 6-phosphate [cytosol]
   Genes: 561177.4.peg.1135 and 561177.4.peg.1136 and 561177.4.peg.1137 and 561177.4.peg.747 and 561177.4.peg.748

97. L-serine reversible transport via proton symport (SERt2r)
   H+ [extracellular space] + L-serine [extracellular space] <-> H+ [cytosol] + L-serine [cytosol]

98. sulfate transport in via proton symport (SO4t2)
   H+ [extracellular space] + sulfate [extracellular space] <-> H+ [cytosol] + sulfate [cytosol]

99. spermidine transport via ABC system (SPMDabc), EC 3.6.3.31
   ATP [cytosol] + H2O [cytosol] + Spermidine [extracellular space] -> ADP [cytosol] + H+ [cytosol] + phosphate [cytosol] + Spermidine [cytosol]
   Genes: 561177.4.peg.845 and 561177.4.peg.846 and 561177.4.peg.847 and 561177.4.peg.848 and 561177.4.peg.849

100. succinate transport via proton symport (SUCCt2r)
   H+ [extracellular space] + Succinate [extracellular space] <-> H+ [cytosol] + Succinate [cytosol]

101. sulfoacetate transport via ABC system (SULFACabc)
   ATP [cytosol] + H2O [cytosol] + sulfoacetate [extracellular space] -> ADP [cytosol] + H+ [cytosol] + phosphate [cytosol] + sulfoacetate [cytosol]
   Genes: 561177.4.peg.1868 and 561177.4.peg.1869 and 561177.4.peg.1871 and 561177.4.peg.35

102. taurine transport via ABC system (TAURabc), EC 3.6.3.36
   ATP [cytosol] + H2O [cytosol] + Taurine [extracellular space] -> ADP [cytosol] + H+ [cytosol] + phosphate [cytosol] + Taurine [cytosol]
   Genes: 561177.4.peg.1868 and 561177.4.peg.1869 and 561177.4.peg.1871 and 561177.4.peg.33 and 561177.4.peg.35

103. L-threonine reversible transport via proton symport (THRt2r)
   H+ [extracellular space] + L-threonine [extracellular space] <-> H+ [cytosol] + L-threonine [cytosol]

104. Trimethylamine transport via proton symport, reversible (TMAt2r)
   H+ [extracellular space] + trimethylamine [extracellular space] <-> H+ [cytosol] + trimethylamine [cytosol]

105. L-tryptophan reversible transport via proton symport (TRPt2r)
   H+ [extracellular space] + L-tryptophan [extracellular space] <-> H+ [cytosol] + L-tryptophan [cytosol]
   Genes: 561177.4.peg.359

106. L-tyrosine reversible transport via proton symport (TYRt2r)
   H+ [extracellular space] + L-tyrosine [extracellular space] <-> H+ [cytosol] + L-tyrosine [cytosol]

107. uracil transport in via proton symport (URAt2)
   H+ [extracellular space] + uracil [extracellular space] -> H+ [cytosol] + uracil [cytosol]
   Genes: 561177.4.peg.899

108. L-valine transport via ABC system (VALabc)
   ATP [cytosol] + H2O [cytosol] + L-valine [extracellular space] -> ADP [cytosol] + H+ [cytosol] + phosphate [cytosol] + L-valine [cytosol]
   Genes: 561177.4.peg.1951 and 561177.4.peg.1952 and 561177.4.peg.1953 and 561177.4.peg.1954 and 561177.4.peg.1955 and 561177.4.peg.1956

109. L-valine reversible transport via proton symport (VALt2r)
   H+ [extracellular space] + L-valine [extracellular space] <-> H+ [cytosol] + L-valine [cytosol]
   Genes: 561177.4.peg.1044 or 561177.4.peg.797 or 561177.4.peg.928

110. xanthine transport in via proton symport (XANt2)
   H+ [extracellular space] + Xanthine [extracellular space] -> H+ [cytosol] + Xanthine [cytosol]
   Genes: 561177.4.peg.843

111. D-Xylose Reversible Transport (XYLt)
   aldehydo-D-xylose [extracellular space] <-> aldehydo-D-xylose [cytosol]
   Genes: 561177.4.peg.844

112. zinc transport via ABC system (ZNabc), EC 3.6.3.5
   ATP [cytosol] + H2O [cytosol] + Zinc [extracellular space] -> ADP [cytosol] + H+ [cytosol] + phosphate [cytosol] + Zinc [cytosol]
   Genes: (561177.4.peg.1243 and 561177.4.peg.1245) or (561177.4.peg.1337 and 561177.4.peg.1338 and 561177.4.peg.1340) or 561177.4.peg.1893

113. Major Facilitator (Mfs) Tcdb:2.A.18.6.3 (r1144)
   L-glutamate [extracellular space] + Sodium [extracellular space] -> L-glutamate [cytosol] + Sodium [cytosol]
   Genes: 561177.4.peg.1158 or 561177.4.peg.1335 or (561177.4.peg.1497 and 561177.4.peg.935) or 561177.4.peg.1772

114. Major Facilitator(MFS) TCDB:2.A.1.14.6 (r2137)
   Chloride [extracellular space] <-> Chloride [cytosol]

115. 7-Aminoclonazepam transport, reversible, hypothetical reaction (t7ACZP)
   7-Aminoclonazepam [extracellular space] <-> 7-Aminoclonazepam [cytosol]

116. 7-Amino Nitrozepam transport, reversible, hypothetical reaction (tANZP)
   7-Amino Nitrozepam [extracellular space] <-> 7-Amino Nitrozepam [cytosol]

117. Chloramphenicol transport, reversible, hypothetical reaction (tCAP)
   Chloramphenicol [extracellular space] <-> Chloramphenicol [cytosol]

118. Clonazepam transport, reversible, hypothetical reaction (tCZP)
   Clonazepam [extracellular space] <-> Clonazepam [cytosol]

119. Nitrosochloramphenicol transport, reversible, hypothetical reaction (tNCAP)
   Nitrosochloramphenicol [extracellular space] <-> Nitrosochloramphenicol [cytosol]

120. Nitrazepam transport, reversible, hypothetical reaction (tNZP)
   Nitrazepam, Benzalin, Neozepam [extracellular space] <-> Nitrazepam, Benzalin, Neozepam [cytosol]

121. Copper transport via ABC system (Cuabc), EC 3.6.3.4
   ATP [cytosol] + Cu2+ [extracellular space] + H2O [cytosol] -> ADP [cytosol] + Cu2+ [cytosol] + H+ [cytosol] + phosphate [cytosol]
   Genes: (561177.4.peg.1388 and 561177.4.peg.919 and 561177.4.peg.921) or (561177.4.peg.1640 and 561177.4.peg.1641) or 561177.4.peg.198 or 561177.4.peg.328

122. Copper export via ATPase (Cut1), EC 3.6.3, 3.6.3.4
   ATP [cytosol] + Cu2+ [cytosol] + H2O [cytosol] -> ADP [cytosol] + Cu2+ [extracellular space] + H+ [cytosol] + phosphate [cytosol]
   Genes: (561177.4.peg.1388 and 561177.4.peg.919 and 561177.4.peg.921) or (561177.4.peg.1640 and 561177.4.peg.1641) or 561177.4.peg.198 or 561177.4.peg.328

123. potassium transport via uniport reversible (facilitated diffusion) (Kt1r)
   potassium [extracellular space] <-> potassium [cytosol]

124. potassium proton antiporter irreversible (Kt3)
   H+ [extracellular space] + potassium [cytosol] -> H+ [cytosol] + potassium [extracellular space]
   Genes: (561177.4.peg.1166 and 561177.4.peg.1167 and 561177.4.peg.1168) or (561177.4.peg.1235 and 561177.4.peg.1236)

125. magnesium transport via ABC system (MG2abc), EC 3.6.3.2
   ATP [cytosol] + H2O [cytosol] + magnesium [extracellular space] -> ADP [cytosol] + H+ [cytosol] + magnesium [cytosol] + phosphate [cytosol]

126. magnesium transport in/out via permease (no H+) (MGt5)
   magnesium [cytosol] <-> magnesium [extracellular space]
   Genes: 561177.4.peg.1469

127. D-ribose transport out via ABC system (RIBABCte)
   ATP [cytosol] + H2O [cytosol] + D-ribose [cytosol] -> ADP [cytosol] + H+ [cytosol] + phosphate [cytosol] + D-ribose [extracellular space]
   Genes: 561177.4.peg.282 and 561177.4.peg.283 and 561177.4.peg.284 and 561177.4.peg.285

128. D-ribose transport via ABC system (RIBabc), EC 3.6.3.17
   ATP [cytosol] + H2O [cytosol] + D-ribose [extracellular space] -> ADP [cytosol] + H+ [cytosol] + phosphate [cytosol] + D-ribose [cytosol]
   Genes: 561177.4.peg.282 and 561177.4.peg.283 and 561177.4.peg.284 and 561177.4.peg.285